One subsystem of AGORA2 Escherichia coli 180200, a genome-scale metabolic model of Escherichia coli 180200, version 2.01: 17 reactions and 23 genes.

1. 5aizc decarboxylase, EC 4.1.1.21
   5-amino-1-(5-phospho-D-ribosyl)imidazole-4-carboxylate + H+ -> 5-amino-1-(5-phospho-D-ribosyl)imidazole + CO2  (cytosol)
   Genes: (EC180200_RS04485 and EC180200_RS04490) or EC180200_RS04485 or EC180200_RS04490

2. 5-Hydroxyisourate amidohydrolase
   5-Hydroxyisourate + H2O <-> 5-Hydroxy-2-oxo-4-ureido-2,5-dihydro-1H-imidazole-5-carboxylate + H+  (cytosol)
   Genes: WP_024168157.1 or EC180200_RS07680

3. Adenosine Deaminase, EC 3.5.4.4
   Adenosine + H2O + H+ -> Inosine + Ammonium  (cytosol)
   Genes: WP_000567490.1 or EC180200_RS10630

4. Purine-Nucleoside Phosphorylase (Inosine), EC 2.4.2.1, 2.4.2.15
   Inosine + phosphate <-> Hypoxanthine + alpha-D-Ribose 1-phosphate  (cytosol)
   Genes: EC180200_RS25840 or WP_000224877.1

5. Purine-Nucleoside Phosphorylase (Deoxyinosine), EC 2.4.2.1, 2.4.2.4
   Deoxyinosine + phosphate <-> 2-Deoxy-D-ribose 1-phosphate + Hypoxanthine  (cytosol)
   Genes: EC180200_RS25840 or WP_000224877.1

6. Purine-Nucleoside Phosphorylase (Deoxyadenosine), EC 2.4.2.1
   2-deoxyadenosine + phosphate <-> 2-Deoxy-D-ribose 1-phosphate + Adenine  (cytosol)
   Genes: EC180200_RS25840 or WP_000224877.1

7. Purine-Nucleoside Phosphorylase (Deoxyguanosine), EC 2.4.2.1, 2.4.2.4
   Deoxyguanosine + phosphate <-> 2-Deoxy-D-ribose 1-phosphate + Guanine  (cytosol)
   Genes: EC180200_RS25840 or WP_000224877.1

8. Guanine Deaminase, EC 3.5.4.3
   Guanine + H2O + H+ -> Ammonium + Xanthine  (cytosol)
   Genes: (EC180200_RS17070 or WP_001295158.1) or (EC180200_RS10630 or WP_000567490.1)

9. Xanthine phosphoribosyltransferase, reversible, EC 2.4.2.22, 2.4.2.8
   Diphosphate + Xanthosine 5-phosphate <-> 5-Phospho-alpha-D-ribose 1-diphosphate + Xanthine  (cytosol)
   Genes: EC180200_RS02525 or EC180200_RS03200 or WP_001291990.1

10. Xanthine:NAD+ Oxidoreductase, EC 1.17.1.4
   H2O + NAD+ + Xanthine -> H+ + NADH + Urate  (cytosol)
   Genes: EC180200_RS03260 or (EC180200_RS16985 and EC180200_RS16990 and EC180200_RS16995)

11. Purine-Nucleoside Phosphorylase (Guanosine), EC 2.4.2.1, 2.4.2.15
   Guanosine + phosphate <-> Guanine + alpha-D-Ribose 1-phosphate  (cytosol)
   Genes: EC180200_RS25840 or WP_000224877.1

12. Purine nucleoside:orthophosphate ribosyltransferase
   Nebularine + phosphate <-> Purine + alpha-D-Ribose 1-phosphate  (cytosol)
   Genes: WP_000224877.1

13. adenosine hydrolase, EC 3.2.2.8
   Adenosine + H2O -> Adenine + D-ribose  (cytosol)
   Genes: EC180200_RS13470 or EC180200_RS02025

14. allantoinase, EC 3.5.2.5
   Allantoin + H2O -> allantoate + H+  (cytosol)
   Genes: EC180200_RS04435

15. 5-Nucleotidase (IMP), EC 3.1.3.5, 3.1.3.99
   H2O + IMP -> Inosine + phosphate  (cytosol)
   Genes: EC180200_RS04285

16. ureidoglycolate dehydrogenase, EC 1.1.1.154
   NAD+ + (-)-Ureidoglycolate -> H+ + NADH + Oxalureate  (cytosol)
   Genes: (WP_000703894.1 or EC180200_RS04460) or (EC180200_RS04460 or WP_000703894.1)

17. (S)-urdglyc[c]:nad[c]P+ oxidoreductase, EC 1.1.1.154
   NADP+ + (-)-Ureidoglycolate <-> H+ + NADPH + Oxalureate  (cytosol)
   Genes: (WP_000703894.1 or EC180200_RS04460) or (EC180200_RS04460 or WP_000703894.1)

Subsystem: Purine catabolism